One subsystem of Model Exported from COBRA Toolbox (hongzhonglu/yeast_GEM_multi_omics_analysis), a genome-scale metabolic model of Saccharomyces cerevisiae S288C: 11 reactions and 54 genes.

reaction | equation | compartment | EC | gene rule | PMID
ATP synthase | ADP + 3 H+ + phosphate → ATP + 2 H+ + H2O | cytoplasm | - | ATP8 and ATP6 and OLI1 and ATP1 and ATP3 and ATP16 and ATP5 and ATP17 and ATP2 and ATP7 and ATP14 and ATP18 and ATP4 and ATP15 and TIM11 and ATP20 and ATP19 | -
inorganic diphosphatase | diphosphate + H2O → H+ + 2 phosphate | cytoplasm | - | IPP1 | -
inorganic diphosphatase | diphosphate + H2O → H+ + 2 phosphate | cytoplasm | - | PPA2 | -
NADH dehydrogenase, cytosolic/mitochondrial | H+ + NADH + ubiquinone-6 → NAD + ubiquinol-6 | cytoplasm | - | NDE2 or NDE1 | -
NADH:ubiquinone oxidoreductase | H+ + NADH + ubiquinone-6 → NAD + ubiquinol-6 | cytoplasm | - | NDI1 | -
polyphosphate phosphohydrolase, v | H2O + polyphosphate ⇌ H+ + 2 phosphate | cytoplasm | - | PPX1 or PPN1 | -
polyphosphate phosphohydrolase, m | H2O + polyphosphate ⇌ H+ + 2 phosphate | cytoplasm | - | PPX1 or PPN1 | -
polyphosphate phosphohydrolase, n | H2O + polyphosphate ⇌ H+ + 2 phosphate | cytoplasm | - | PPX1 or PPN1 | -
ferrocytochrome-c:oxygen oxidoreductase | ferrocytochrome c + 1.266 H+ + 0.25 oxygen → ferricytochrome c + 0.633 H+ + 0.5 H2O | cytoplasm | - | (COX1 and COX2 and COX3 and COX9 and CYC7 and COX4 and COX13 and COX6 and COX5B and COX12 and COX8 and COX7) or (COX1 and COX2 and COX3 and COX9 and CYC7 and COX4 and COX13 and COX6 and COX12 and COX8 and COX7 and COX5A) or (COX1 and COX2 and COX3 and COX9 and COX4 and COX13 and COX6 and COX5B and CYC1 and COX12 and COX8 and COX7) or (COX1 and COX2 and COX3 and COX9 and COX4 and COX13 and COX6 and CYC1 and COX12 and COX8 and COX7 and COX5A) or (COX1 and COX2 and COX3 and COX9 and COX23 and COX20 and COX18 and COX16 and COX11 and COX19) | -
ubiquinol:ferricytochrome c reductase | 2 ferricytochrome c + 1.266 H+ + ubiquinol-6 → 2 ferrocytochrome c + 2.532 H+ + ubiquinone-6 | cytoplasm | - | (COB and COR1 and QCR7 and RIP1 and CYC7 and QCR6 and QCR9 and QCR10 and QCR8 and CYT1 and QCR2) or (COB and COR1 and QCR7 and RIP1 and QCR6 and QCR9 and QCR10 and QCR8 and CYC1 and CYT1 and QCR2) | -
thiosulfate:ferricytochrome-c oxidoreductase | 2 ferricytochrome c + 2 thiosulfate ⇌ 2 ferrocytochrome c + tetrathionate | cytoplasm | - | - | -

Genes: ATP8, ATP6, OLI1, ATP1, ATP3, ATP16, ATP5, ATP17, ATP2, ATP7, ATP14, ATP18, ATP4, ATP15, TIM11, ATP20, ATP19, COX1, COX2, COX3, COX9, CYC7, COX4, COX13, COX6, COX5B, COX12, COX8, COX7, COX5A, CYC1, COX23, COX20, COX18, COX16, COX11, COX19, COB, COR1, QCR7, RIP1, QCR6, QCR9, QCR10, QCR8, CYT1, QCR2, IPP1, PPA2, NDE2, NDE1, NDI1, PPX1, PPN1

Subsystem: Oxidative phosphorylation